One subsystem of AGORA2 Salmonella enterica subsp enterica serovar Newport str SH111077, a genome-scale metabolic model of Salmonella enterica subsp enterica serovar Newport str SH111077, version 2.01: 13 reactions and 19 genes.

- D-Glutamate <-> 5-Oxo-D-proline + H2O in the cytosol. D-Glutamate hydro-lyase (cyclizing), encoded by G206_RS46775.
- D-Glutamate <-> L-glutamate in the cytosol. glutamate racemase (EC 5.1.1.3), encoded by 1275974.3.3608.peg.
- 2-Oxoglutarate + L-alanine <-> L-glutamate + Pyruvate in the cytosol. L-Alanine Transaminase (EC 2.6.1.2), encoded by 1275974.3.2880.peg.
- ATP + L-glutamate + H+ <-> ADP + L-Glutamyl 1-phosphate in the cytosol. ATP:L-glutamate 1-phosphotransferase, encoded by WP_000111274.1 or G206_RS40200.
- ATP + L-glutamate + Ammonium -> ADP + L-glutamine + H+ + phosphate in the cytosol. Glutamine Synthetase (EC 6.3.1.2), encoded by 1275974.3.3739_18.peg.
- L-glutamine + H2O -> L-glutamate + Ammonium in the cytosol. glutaminase (EC 1.4.1.13, 1.4.7.1, 3.5.1.2, 3.5.1.38, 4.3.3.6, 6.3.4.2, 6.3.5.2, 6.3.5.4, 6.3.5.5), encoded by 1275974.3.73.peg.
- L-glutamate + H+ -> 4-Aminobutanoate + CO2 in the cytosol. Glutamate Decarboxylase (EC 4.1.1.15), encoded by WP_000978691.1 or WP_001278580.1.
- 4-Aminobutanoate + 2-Oxoglutarate -> L-glutamate + Succinic semialdehyde in the cytosol. 4-aminobutyrate transaminase (EC 2.6.1.19), encoded by G206_RS34670.
- L-glutamate + H2O + NADP+ <-> 2-Oxoglutarate + H+ + NADPH + Ammonium in the cytosol. glutamate dehydrogenase (NADP) (EC 1.4.1.4), encoded by 1275974.3.2231_8.peg.
- 2 L-glutamate + NADP+ <-> 2-Oxoglutarate + L-glutamine + H+ + NADPH in the cytosol. L-Glutamate:NADP+ oxidoreductase (transaminating) (EC 1.4.1.13), encoded by G206_RS28990 and (G206_RS28995 or G206_RS37395 or G206_RS46830).
- 2-Oxoglutarate + L-glutamine + H+ + NADH -> 2 L-glutamate + NAD+ in the cytosol. glutamate synthase (NADH2) (EC 1.4.1.13), encoded by 1275974.3.2729_2.peg or 1275974.3.908_1.peg or 1275974.3.909_2.peg.
- 1-Pyrroline-5-carboxylate + 2 H2O + NAD+ -> L-glutamate + H+ + NADH in the cytosol. 1-pyrroline-5-carboxylate dehydrogenase (EC 1.5.1.12), encoded by G206_RS32910.
- L-Glutamate 5-semialdehyde + H2O + NAD+ -> L-glutamate + 2 H+ + NADH in the cytosol. 1-pyrroline-5-carboxylate dehydrogenase (EC 1.5.1.12), encoded by G206_RS32910.

Subsystem: Glutamate metabolism